Metabolic pathways - Paraburkholderia caffeinilytica (part 1 of 9)
KEGG pathway pcaf01100
Organism: Paraburkholderia caffeinilytica (Prokaryotes > Bacteria > Betaproteobacteria > Paraburkholderia)
Projected from a reference pathway through KEGG orthologs, so not all of it need apply to this organism.
Class: Pathway map

Fatty acid biosynthesis, elongation (module M00083, complete in this genome):
1. Acetyl-[acyl-carrier protein] + Malonyl-[acyl-carrier protein] <=> Acetoacetyl-[acp]. Acetyl-[acyl-carrier protein] + Malonyl-[acyl-carrier protein] <=> Acetoacetyl-[acp] + CO2 + Acyl-carrier protein (R04355, EC 2.3.1.179, 2.3.1.41). Catalysed by 3-oxoacyl-[acyl-carrier-protein] synthase I: DSC91_004442, DSC91_004446; 3-oxoacyl-[acyl-carrier-protein] synthase II: DSC91_004444.
2. Acetoacetyl-[acp] <=> (3R)-3-Hydroxybutanoyl-[acyl-carrier protein]. (3R)-3-Hydroxybutanoyl-[acyl-carrier protein] + NADP+ <=> Acetoacetyl-[acp] + NADPH + H+ (R04533, EC 1.1.1.100). Catalysed by 3-oxoacyl-[acyl-carrier protein] reductase: DSC91_001963, DSC91_003382, DSC91_003400, DSC91_004302, DSC91_004443, DSC91_006218, DSC91_006364, DSC91_006552, DSC91_006819, DSC91_007185, DSC91_007215.
3. (3R)-3-Hydroxybutanoyl-[acyl-carrier protein] <=> But-2-enoyl-[acyl-carrier protein]. (3R)-3-Hydroxybutanoyl-[acyl-carrier protein] <=> But-2-enoyl-[acyl-carrier protein] + H2O (R04428, EC 4.2.1.59). Catalysed by 3-hydroxyacyl-[acyl-carrier-protein] dehydratase: DSC91_003766.
4. But-2-enoyl-[acyl-carrier protein] <=> Butyryl-[acp]. Butyryl-[acp] + NAD+ <=> But-2-enoyl-[acyl-carrier protein] + NADH + H+ (R04429, EC 1.3.1.9). Catalysed by enoyl-[acyl-carrier protein] reductase / trans-2-enoyl-CoA reductase (NAD+): DSC91_007486.
5. Butyryl-[acp] + Malonyl-[acyl-carrier protein] <=> 3-Oxohexanoyl-[acp]. Butyryl-[acp] + Malonyl-[acyl-carrier protein] <=> 3-Oxohexanoyl-[acp] + CO2 + Acyl-carrier protein (R04952, EC 2.3.1.179, 2.3.1.41). Catalysed by 3-oxoacyl-[acyl-carrier-protein] synthase I: DSC91_004442, DSC91_004446; 3-oxoacyl-[acyl-carrier-protein] synthase II: DSC91_004444.
6. 3-Oxohexanoyl-[acp] <=> (3R)-3-Hydroxyhexanoyl-[acyl-carrier protein]. (3R)-3-Hydroxyhexanoyl-[acyl-carrier protein] + NADP+ <=> 3-Oxohexanoyl-[acp] + NADPH + H+ (R04953, EC 1.1.1.100). Catalysed by 3-oxoacyl-[acyl-carrier protein] reductase: DSC91_001963, DSC91_003382, DSC91_003400, DSC91_004302, DSC91_004443, DSC91_006218, DSC91_006364, DSC91_006552, DSC91_006819, DSC91_007185, DSC91_007215.
7. (3R)-3-Hydroxyhexanoyl-[acyl-carrier protein] <=> trans-Hex-2-enoyl-[acp]. (3R)-3-Hydroxyhexanoyl-[acyl-carrier protein] <=> trans-Hex-2-enoyl-[acp] + H2O (R04954, EC 4.2.1.59). Catalysed by 3-hydroxyacyl-[acyl-carrier-protein] dehydratase: DSC91_003766.
8. trans-Hex-2-enoyl-[acp] <=> Hexanoyl-[acp]. Hexanoyl-[acp] + NAD+ <=> trans-Hex-2-enoyl-[acp] + NADH + H+ (R04955, EC 1.3.1.9). Catalysed by enoyl-[acyl-carrier protein] reductase / trans-2-enoyl-CoA reductase (NAD+): DSC91_007486.
9. Hexanoyl-[acp] + Malonyl-[acyl-carrier protein] <=> 3-Oxooctanoyl-[acp]. Hexanoyl-[acp] + Malonyl-[acyl-carrier protein] <=> 3-Oxooctanoyl-[acp] + CO2 + Acyl-carrier protein (R04957, EC 2.3.1.179, 2.3.1.41). Catalysed by 3-oxoacyl-[acyl-carrier-protein] synthase I: DSC91_004442, DSC91_004446; 3-oxoacyl-[acyl-carrier-protein] synthase II: DSC91_004444.
10. 3-Oxooctanoyl-[acp] <=> (3R)-3-Hydroxyoctanoyl-[acyl-carrier protein]. (3R)-3-Hydroxyoctanoyl-[acyl-carrier protein] + NADP+ <=> 3-Oxooctanoyl-[acp] + NADPH + H+ (R04536, EC 1.1.1.100). Catalysed by 3-oxoacyl-[acyl-carrier protein] reductase: DSC91_001963, DSC91_003382, DSC91_003400, DSC91_004302, DSC91_004443, DSC91_006218, DSC91_006364, DSC91_006552, DSC91_006819, DSC91_007185, DSC91_007215.
11. (3R)-3-Hydroxyoctanoyl-[acyl-carrier protein] <=> trans-Oct-2-enoyl-[acp]. (3R)-3-Hydroxyoctanoyl-[acyl-carrier protein] <=> trans-Oct-2-enoyl-[acp] + H2O (R04537, EC 4.2.1.59). Catalysed by 3-hydroxyacyl-[acyl-carrier-protein] dehydratase: DSC91_003766.
12. trans-Oct-2-enoyl-[acp] <=> Octanoyl-[acp]. Octanoyl-[acp] + NAD+ <=> trans-Oct-2-enoyl-[acp] + NADH + H+ (R04958, EC 1.3.1.9). Catalysed by enoyl-[acyl-carrier protein] reductase / trans-2-enoyl-CoA reductase (NAD+): DSC91_007486.
13. Octanoyl-[acp] + Malonyl-[acyl-carrier protein] <=> 3-Oxodecanoyl-[acp]. Octanoyl-[acp] + Malonyl-[acyl-carrier protein] <=> 3-Oxodecanoyl-[acp] + CO2 + Acyl-carrier protein (R04960, EC 2.3.1.179, 2.3.1.41). Catalysed by 3-oxoacyl-[acyl-carrier-protein] synthase I: DSC91_004442, DSC91_004446; 3-oxoacyl-[acyl-carrier-protein] synthase II: DSC91_004444.
14. 3-Oxodecanoyl-[acp] <=> (3R)-3-Hydroxydecanoyl-[acyl-carrier protein]. (3R)-3-Hydroxydecanoyl-[acyl-carrier protein] + NADP+ <=> 3-Oxodecanoyl-[acp] + NADPH (R04534, EC 1.1.1.100). Catalysed by 3-oxoacyl-[acyl-carrier protein] reductase: DSC91_001963, DSC91_003382, DSC91_003400, DSC91_004302, DSC91_004443, DSC91_006218, DSC91_006364, DSC91_006552, DSC91_006819, DSC91_007185, DSC91_007215.
15. (3R)-3-Hydroxydecanoyl-[acyl-carrier protein] <=> trans-Dec-2-enoyl-[acp]. (3R)-3-Hydroxydecanoyl-[acyl-carrier protein] <=> trans-Dec-2-enoyl-[acp] + H2O (R04535, EC 4.2.1.59). Catalysed by 3-hydroxyacyl-[acyl-carrier-protein] dehydratase: DSC91_003766.
16. trans-Dec-2-enoyl-[acp] <=> Decanoyl-[acp]. Decanoyl-[acp] + NAD+ <=> trans-Dec-2-enoyl-[acp] + NADH + H+ (R04961, EC 1.3.1.9). Catalysed by enoyl-[acyl-carrier protein] reductase / trans-2-enoyl-CoA reductase (NAD+): DSC91_007486.
17. Decanoyl-[acp] + Malonyl-[acyl-carrier protein] <=> 3-Oxododecanoyl-[acp]. Decanoyl-[acp] + Malonyl-[acyl-carrier protein] <=> 3-Oxododecanoyl-[acp] + CO2 + Acyl-carrier protein (R04963, EC 2.3.1.179, 2.3.1.41). Catalysed by 3-oxoacyl-[acyl-carrier-protein] synthase I: DSC91_004442, DSC91_004446; 3-oxoacyl-[acyl-carrier-protein] synthase II: DSC91_004444.
18. 3-Oxododecanoyl-[acp] <=> (3R)-3-Hydroxydodecanoyl-[acyl-carrier protein]. (3R)-3-Hydroxydodecanoyl-[acyl-carrier protein] + NADP+ <=> 3-Oxododecanoyl-[acp] + NADPH + H+ (R04964, EC 1.1.1.100). Catalysed by 3-oxoacyl-[acyl-carrier protein] reductase: DSC91_001963, DSC91_003382, DSC91_003400, DSC91_004302, DSC91_004443, DSC91_006218, DSC91_006364, DSC91_006552, DSC91_006819, DSC91_007185, DSC91_007215.
19. (3R)-3-Hydroxydodecanoyl-[acyl-carrier protein] <=> trans-Dodec-2-enoyl-[acp]. (3R)-3-Hydroxydodecanoyl-[acyl-carrier protein] <=> trans-Dodec-2-enoyl-[acp] + H2O (R04965, EC 4.2.1.59). Catalysed by 3-hydroxyacyl-[acyl-carrier-protein] dehydratase: DSC91_003766.
20. trans-Dodec-2-enoyl-[acp] <=> Dodecanoyl-[acyl-carrier protein]. Dodecanoyl-[acyl-carrier protein] + NAD+ <=> trans-Dodec-2-enoyl-[acp] + NADH + H+ (R04724, EC 1.3.1.9). Catalysed by enoyl-[acyl-carrier protein] reductase / trans-2-enoyl-CoA reductase (NAD+): DSC91_007486.
21. Dodecanoyl-[acyl-carrier protein] + Malonyl-[acyl-carrier protein] <=> 3-Oxotetradecanoyl-[acp]. Dodecanoyl-[acyl-carrier protein] + Malonyl-[acyl-carrier protein] <=> 3-Oxotetradecanoyl-[acp] + CO2 + Acyl-carrier protein (R04726, EC 2.3.1.179, 2.3.1.41). Catalysed by 3-oxoacyl-[acyl-carrier-protein] synthase I: DSC91_004442, DSC91_004446; 3-oxoacyl-[acyl-carrier-protein] synthase II: DSC91_004444.
22. 3-Oxotetradecanoyl-[acp] <=> (3R)-3-Hydroxytetradecanoyl-[acyl-carrier protein]. (3R)-3-Hydroxytetradecanoyl-[acyl-carrier protein] + NADP+ <=> 3-Oxotetradecanoyl-[acp] + NADPH + H+ (R04566, EC 1.1.1.100). Catalysed by 3-oxoacyl-[acyl-carrier protein] reductase: DSC91_001963, DSC91_003382, DSC91_003400, DSC91_004302, DSC91_004443, DSC91_006218, DSC91_006364, DSC91_006552, DSC91_006819, DSC91_007185, DSC91_007215.
23. (3R)-3-Hydroxytetradecanoyl-[acyl-carrier protein] <=> trans-Tetradec-2-enoyl-[acp]. (3R)-3-Hydroxytetradecanoyl-[acyl-carrier protein] <=> trans-Tetradec-2-enoyl-[acp] + H2O (R04568, EC 4.2.1.59). Catalysed by 3-hydroxyacyl-[acyl-carrier-protein] dehydratase: DSC91_003766.
24. trans-Tetradec-2-enoyl-[acp] <=> Tetradecanoyl-[acp]. Tetradecanoyl-[acp] + NAD+ <=> trans-Tetradec-2-enoyl-[acp] + NADH + H+ (R04966, EC 1.3.1.9). Catalysed by enoyl-[acyl-carrier protein] reductase / trans-2-enoyl-CoA reductase (NAD+): DSC91_007486.
25. Tetradecanoyl-[acp] + Malonyl-[acyl-carrier protein] <=> 3-Oxohexadecanoyl-[acp]. Tetradecanoyl-[acp] + Malonyl-[acyl-carrier protein] <=> 3-Oxohexadecanoyl-[acp] + CO2 + Acyl-carrier protein (R04968, EC 2.3.1.179, 2.3.1.41). Catalysed by 3-oxoacyl-[acyl-carrier-protein] synthase I: DSC91_004442, DSC91_004446; 3-oxoacyl-[acyl-carrier-protein] synthase II: DSC91_004444.
26. 3-Oxohexadecanoyl-[acp] <=> (3R)-3-Hydroxypalmitoyl-[acyl-carrier protein]. (3R)-3-Hydroxypalmitoyl-[acyl-carrier protein] + NADP+ <=> 3-Oxohexadecanoyl-[acp] + NADPH + H+ (R04543, EC 1.1.1.100). Catalysed by 3-oxoacyl-[acyl-carrier protein] reductase: DSC91_001963, DSC91_003382, DSC91_003400, DSC91_004302, DSC91_004443, DSC91_006218, DSC91_006364, DSC91_006552, DSC91_006819, DSC91_007185, DSC91_007215.
27. (3R)-3-Hydroxypalmitoyl-[acyl-carrier protein] <=> trans-Hexadec-2-enoyl-[acp]. (3R)-3-Hydroxypalmitoyl-[acyl-carrier protein] <=> trans-Hexadec-2-enoyl-[acp] + H2O (R04544, EC 4.2.1.59). Catalysed by 3-hydroxyacyl-[acyl-carrier-protein] dehydratase: DSC91_003766.
28. trans-Hexadec-2-enoyl-[acp] <=> Hexadecanoyl-[acp]. Hexadecanoyl-[acp] + NAD+ <=> trans-Hexadec-2-enoyl-[acp] + NADH + H+ (R04969, EC 1.3.1.9). Catalysed by enoyl-[acyl-carrier protein] reductase / trans-2-enoyl-CoA reductase (NAD+): DSC91_007486.

beta-Oxidation (module M00087, complete in this genome):
1. Palmitoyl-CoA <=> trans-Hexadec-2-enoyl-CoA. Palmitoyl-CoA + FAD <=> trans-Hexadec-2-enoyl-CoA + FADH2 (R01279, EC 1.3.8.7, 1.3.8.8). Catalysed by acyl-CoA dehydrogenase: DSC91_002536, DSC91_003586, DSC91_006433, DSC91_006952, DSC91_007216; long-chain-acyl-CoA dehydrogenase: DSC91_007228.
2. trans-Hexadec-2-enoyl-CoA <=> (S)-3-Hydroxyhexadecanoyl-CoA. (S)-3-Hydroxyhexadecanoyl-CoA <=> trans-Hexadec-2-enoyl-CoA + H2O (R04738, EC 4.2.1.17). Catalysed by enoyl-CoA hydratase: DSC91_004905; 3-hydroxyacyl-CoA dehydrogenase / enoyl-CoA hydratase / 3-hydroxybutyryl-CoA epimerase: DSC91_007227.
3. (S)-3-Hydroxyhexadecanoyl-CoA <=> 3-Oxopalmitoyl-CoA. (S)-3-Hydroxyhexadecanoyl-CoA + NAD+ <=> 3-Oxopalmitoyl-CoA + NADH + H+ (R04737, EC 1.1.1.35). Catalysed by 3-hydroxyacyl-CoA dehydrogenase / enoyl-CoA hydratase / 3-hydroxybutyryl-CoA epimerase: DSC91_007227; 3-hydroxyacyl-CoA dehydrogenase: DSC91_004100.
4. 3-Oxopalmitoyl-CoA <=> Tetradecanoyl-CoA + Acetyl-CoA. Tetradecanoyl-CoA + Acetyl-CoA <=> CoA + 3-Oxopalmitoyl-CoA (R03991, EC 2.3.1.16). Catalysed by acetyl-CoA acyltransferase: DSC91_007404, DSC91_005829.
5. Tetradecanoyl-CoA <=> trans-Tetradec-2-enoyl-CoA. Tetradecanoyl-CoA + FAD <=> trans-Tetradec-2-enoyl-CoA + FADH2 (R03990, EC 1.3.8.7, 1.3.8.8). Catalysed by acyl-CoA dehydrogenase: DSC91_002536, DSC91_003586, DSC91_006433, DSC91_006952, DSC91_007216; long-chain-acyl-CoA dehydrogenase: DSC91_007228.
6. trans-Tetradec-2-enoyl-CoA <=> (S)-3-Hydroxytetradecanoyl-CoA. (S)-3-Hydroxytetradecanoyl-CoA <=> trans-Tetradec-2-enoyl-CoA + H2O (R04740, EC 4.2.1.17). Catalysed by enoyl-CoA hydratase: DSC91_004905; 3-hydroxyacyl-CoA dehydrogenase / enoyl-CoA hydratase / 3-hydroxybutyryl-CoA epimerase: DSC91_007227.
7. (S)-3-Hydroxytetradecanoyl-CoA <=> 3-Oxotetradecanoyl-CoA. (S)-3-Hydroxytetradecanoyl-CoA + NAD+ <=> 3-Oxotetradecanoyl-CoA + NADH (R04739, EC 1.1.1.35). Catalysed by 3-hydroxyacyl-CoA dehydrogenase / enoyl-CoA hydratase / 3-hydroxybutyryl-CoA epimerase: DSC91_007227; 3-hydroxyacyl-CoA dehydrogenase: DSC91_004100.
8. 3-Oxotetradecanoyl-CoA <=> Lauroyl-CoA + Acetyl-CoA. Lauroyl-CoA + Acetyl-CoA <=> CoA + 3-Oxotetradecanoyl-CoA (R03858, EC 2.3.1.16). Catalysed by acetyl-CoA acyltransferase: DSC91_007404, DSC91_005829.
9. Lauroyl-CoA <=> 2-trans-Dodecenoyl-CoA. Lauroyl-CoA + FAD <=> 2-trans-Dodecenoyl-CoA + FADH2 (R03857, EC 1.3.8.7, 1.3.8.8). Catalysed by acyl-CoA dehydrogenase: DSC91_002536, DSC91_003586, DSC91_006433, DSC91_006952, DSC91_007216; long-chain-acyl-CoA dehydrogenase: DSC91_007228.
10. 2-trans-Dodecenoyl-CoA <=> (S)-3-Hydroxydodecanoyl-CoA. (S)-3-Hydroxydodecanoyl-CoA <=> 2-trans-Dodecenoyl-CoA + H2O (R04170, EC 4.2.1.17). Catalysed by enoyl-CoA hydratase: DSC91_004905; 3-hydroxyacyl-CoA dehydrogenase / enoyl-CoA hydratase / 3-hydroxybutyryl-CoA epimerase: DSC91_007227.
11. (S)-3-Hydroxydodecanoyl-CoA <=> 3-Oxododecanoyl-CoA. (S)-3-Hydroxydodecanoyl-CoA + NAD+ <=> 3-Oxododecanoyl-CoA + NADH + H+ (R04741, EC 1.1.1.35). Catalysed by 3-hydroxyacyl-CoA dehydrogenase / enoyl-CoA hydratase / 3-hydroxybutyryl-CoA epimerase: DSC91_007227; 3-hydroxyacyl-CoA dehydrogenase: DSC91_004100.
12. 3-Oxododecanoyl-CoA <=> Decanoyl-CoA + Acetyl-CoA. Decanoyl-CoA + Acetyl-CoA <=> CoA + 3-Oxododecanoyl-CoA (R04742, EC 2.3.1.16). Catalysed by acetyl-CoA acyltransferase: DSC91_007404, DSC91_005829.
13. Decanoyl-CoA <=> trans-Dec-2-enoyl-CoA. Decanoyl-CoA + FAD <=> trans-Dec-2-enoyl-CoA + FADH2 (R04754, EC 1.3.8.7, 1.3.8.8). Catalysed by acyl-CoA dehydrogenase: DSC91_002536, DSC91_003586, DSC91_006433, DSC91_006952, DSC91_007216; long-chain-acyl-CoA dehydrogenase: DSC91_007228.
14. trans-Dec-2-enoyl-CoA <=> (S)-Hydroxydecanoyl-CoA. (S)-Hydroxydecanoyl-CoA <=> trans-Dec-2-enoyl-CoA + H2O (R04744, EC 4.2.1.17). Catalysed by enoyl-CoA hydratase: DSC91_004905; 3-hydroxyacyl-CoA dehydrogenase / enoyl-CoA hydratase / 3-hydroxybutyryl-CoA epimerase: DSC91_007227.
15. (S)-Hydroxydecanoyl-CoA <=> 3-Oxodecanoyl-CoA. (S)-Hydroxydecanoyl-CoA + NAD+ <=> 3-Oxodecanoyl-CoA + NADH + H+ (R04743, EC 1.1.1.35). Catalysed by 3-hydroxyacyl-CoA dehydrogenase: DSC91_004100.
16. 3-Oxodecanoyl-CoA <=> Octanoyl-CoA + Acetyl-CoA. Octanoyl-CoA + Acetyl-CoA <=> CoA + 3-Oxodecanoyl-CoA (R03778, EC 2.3.1.16). Catalysed by acetyl-CoA acyltransferase: DSC91_007404, DSC91_005829.
17. Octanoyl-CoA <=> trans-Oct-2-enoyl-CoA. Octanoyl-CoA + FAD <=> trans-Oct-2-enoyl-CoA + FADH2 (R03777, EC 1.3.8.7, 1.3.8.8). Catalysed by acyl-CoA dehydrogenase: DSC91_002536, DSC91_003586, DSC91_006433, DSC91_006952, DSC91_007216; long-chain-acyl-CoA dehydrogenase: DSC91_007228.
18. trans-Oct-2-enoyl-CoA <=> (S)-3-Hydroxyoctanoyl-CoA. (S)-3-Hydroxyoctanoyl-CoA <=> trans-Oct-2-enoyl-CoA + H2O (R04746, EC 4.2.1.17). Catalysed by enoyl-CoA hydratase: DSC91_004905; 3-hydroxyacyl-CoA dehydrogenase / enoyl-CoA hydratase / 3-hydroxybutyryl-CoA epimerase: DSC91_007227.
19. (S)-3-Hydroxyoctanoyl-CoA <=> 3-Oxooctanoyl-CoA. (S)-3-Hydroxyoctanoyl-CoA + NAD+ <=> 3-Oxooctanoyl-CoA + NADH + H+ (R04745, EC 1.1.1.35). Catalysed by 3-hydroxyacyl-CoA dehydrogenase / enoyl-CoA hydratase / 3-hydroxybutyryl-CoA epimerase: DSC91_007227; 3-hydroxyacyl-CoA dehydrogenase: DSC91_004100.
20. 3-Oxooctanoyl-CoA <=> Hexanoyl-CoA + Acetyl-CoA. Hexanoyl-CoA + Acetyl-CoA <=> CoA + 3-Oxooctanoyl-CoA (R04747, EC 2.3.1.16). Catalysed by acetyl-CoA acyltransferase: DSC91_007404, DSC91_005829.
21. Hexanoyl-CoA <=> trans-Hex-2-enoyl-CoA. Hexanoyl-CoA + FAD <=> trans-Hex-2-enoyl-CoA + FADH2 (R04751, EC 1.3.8.1, 1.3.8.7, 1.3.8.8). Catalysed by butyryl-CoA dehydrogenase: DSC91_005623; acyl-CoA dehydrogenase: DSC91_002536, DSC91_003586, DSC91_006433, DSC91_006952, DSC91_007216; long-chain-acyl-CoA dehydrogenase: DSC91_007228.
22. trans-Hex-2-enoyl-CoA <=> (S)-Hydroxyhexanoyl-CoA. (S)-Hydroxyhexanoyl-CoA <=> trans-Hex-2-enoyl-CoA + H2O (R04749, EC 4.2.1.17). Catalysed by enoyl-CoA hydratase: DSC91_004905; 3-hydroxyacyl-CoA dehydrogenase / enoyl-CoA hydratase / 3-hydroxybutyryl-CoA epimerase: DSC91_007227.
23. (S)-Hydroxyhexanoyl-CoA <=> 3-Oxohexanoyl-CoA. (S)-Hydroxyhexanoyl-CoA + NAD+ <=> 3-Oxohexanoyl-CoA + NADH + H+ (R04748, EC 1.1.1.35). Catalysed by 3-hydroxyacyl-CoA dehydrogenase / enoyl-CoA hydratase / 3-hydroxybutyryl-CoA epimerase: DSC91_007227; 3-hydroxyacyl-CoA dehydrogenase: DSC91_004100.
24. 3-Oxohexanoyl-CoA <=> Butanoyl-CoA + Acetyl-CoA. Acetyl-CoA + Butanoyl-CoA <=> CoA + 3-Oxohexanoyl-CoA (R01177, EC 2.3.1.16, 2.3.1.9). Catalysed by acetyl-CoA C-acetyltransferase: DSC91_005625, DSC91_006816, DSC91_007099, DSC91_007226, DSC91_007404; acetyl-CoA acyltransferase: DSC91_007404, DSC91_005829.
25. Butanoyl-CoA <=> Crotonoyl-CoA. Butanoyl-CoA + FAD <=> FADH2 + Crotonoyl-CoA (R01175, EC 1.3.8.1, 1.3.8.7). Catalysed by butyryl-CoA dehydrogenase: DSC91_005623; acyl-CoA dehydrogenase: DSC91_002536, DSC91_003586, DSC91_006433, DSC91_006952, DSC91_007216.
26. Crotonoyl-CoA <=> (S)-3-Hydroxybutanoyl-CoA. (S)-3-Hydroxybutanoyl-CoA <=> Crotonoyl-CoA + H2O (R03026, EC 4.2.1.150, 4.2.1.17). Catalysed by enoyl-CoA hydratase: DSC91_004905; short-chain-enoyl-CoA hydratase: DSC91_001451, DSC91_002533; 3-hydroxyacyl-CoA dehydrogenase / enoyl-CoA hydratase / 3-hydroxybutyryl-CoA epimerase: DSC91_007227.
27. (S)-3-Hydroxybutanoyl-CoA <=> Acetoacetyl-CoA. (S)-3-Hydroxybutanoyl-CoA + NAD+ <=> Acetoacetyl-CoA + NADH + H+ (R01975, EC 1.1.1.35). Catalysed by 3-hydroxyacyl-CoA dehydrogenase / enoyl-CoA hydratase / 3-hydroxybutyryl-CoA epimerase: DSC91_007227; 3-hydroxyacyl-CoA dehydrogenase: DSC91_004100.
28. Acetoacetyl-CoA <=> Acetyl-CoA. 2 Acetyl-CoA <=> CoA + Acetoacetyl-CoA (R00238, EC 2.3.1.16, 2.3.1.9). Catalysed by acetyl-CoA C-acetyltransferase: DSC91_005625, DSC91_006816, DSC91_007099, DSC91_007226, DSC91_007404; acetyl-CoA acyltransferase: DSC91_007404, DSC91_005829.

De novo purine biosynthesis, PRPP + glutamine => IMP (module M00048, complete in this genome):
1. 5-Phospho-alpha-D-ribose 1-diphosphate + L-Glutamine <=> 5-Phosphoribosylamine. 5-Phosphoribosylamine + Diphosphate + L-Glutamate <=> L-Glutamine + 5-Phospho-alpha-D-ribose 1-diphosphate + H2O (R01072, EC 2.4.2.14). Catalysed by amidophosphoribosyltransferase: DSC91_002859.
2. 5-Phosphoribosylamine <=> 5'-Phosphoribosylglycinamide. ATP + 5-Phosphoribosylamine + Glycine <=> ADP + Orthophosphate + 5'-Phosphoribosylglycinamide (R04144, EC 6.3.4.13). Catalysed by phosphoribosylamine---glycine ligase: DSC91_006360.
3. 5'-Phosphoribosylglycinamide <=> 5'-Phosphoribosyl-N-formylglycinamide. 10-Formyltetrahydrofolate + 5'-Phosphoribosylglycinamide <=> Tetrahydrofolate + 5'-Phosphoribosyl-N-formylglycinamide (R04325, EC 2.1.2.2). Catalysed by phosphoribosylglycinamide formyltransferase 1: DSC91_004562. Alternatively: Formate + ATP + 5'-Phosphoribosylglycinamide <=> ADP + Orthophosphate + 5'-Phosphoribosyl-N-formylglycinamide (R06974, EC 6.3.1.21). Catalysed by phosphoribosylglycinamide formyltransferase 2: DSC91_006312.
4. 5'-Phosphoribosyl-N-formylglycinamide <=> 2-(Formamido)-N1-(5'-phosphoribosyl)acetamidine. ATP + 5'-Phosphoribosyl-N-formylglycinamide + L-Glutamine + H2O <=> ADP + Orthophosphate + 2-(Formamido)-N1-(5'-phosphoribosyl)acetamidine + L-Glutamate (R04463, EC 6.3.5.3). Catalysed by phosphoribosylformylglycinamidine synthase: DSC91_007395.
5. 2-(Formamido)-N1-(5'-phosphoribosyl)acetamidine <=> Aminoimidazole ribotide. ATP + 2-(Formamido)-N1-(5'-phosphoribosyl)acetamidine <=> ADP + Orthophosphate + Aminoimidazole ribotide (R04208, EC 6.3.3.1). Catalysed by phosphoribosylformylglycinamidine cyclo-ligase: DSC91_005921.
6. Aminoimidazole ribotide <=> 5-Carboxyamino-1-(5-phospho-D-ribosyl)imidazole. ATP + Aminoimidazole ribotide + HCO3- <=> ADP + Orthophosphate + 5-Carboxyamino-1-(5-phospho-D-ribosyl)imidazole (R07404, EC 6.3.4.18). Catalysed by 5-(carboxyamino)imidazole ribonucleotide synthase: DSC91_004687.
7. 5-Carboxyamino-1-(5-phospho-D-ribosyl)imidazole <=> 1-(5-Phospho-D-ribosyl)-5-amino-4-imidazolecarboxylate (R07405, EC 5.4.99.18). Catalysed by 5-(carboxyamino)imidazole ribonucleotide mutase: DSC91_004688.
8. 1-(5-Phospho-D-ribosyl)-5-amino-4-imidazolecarboxylate <=> 1-(5'-Phosphoribosyl)-5-amino-4-(N-succinocarboxamide)-imidazole. ATP + 1-(5-Phospho-D-ribosyl)-5-amino-4-imidazolecarboxylate + L-Aspartate <=> ADP + Orthophosphate + 1-(5'-Phosphoribosyl)-5-amino-4-(N-succinocarboxamide)-imidazole (R04591, EC 6.3.2.6). Catalysed by phosphoribosylaminoimidazole-succinocarboxamide synthase: DSC91_004689.
9. 1-(5'-Phosphoribosyl)-5-amino-4-(N-succinocarboxamide)-imidazole <=> 1-(5'-Phosphoribosyl)-5-amino-4-imidazolecarboxamide. 1-(5'-Phosphoribosyl)-5-amino-4-(N-succinocarboxamide)-imidazole <=> Fumarate + 1-(5'-Phosphoribosyl)-5-amino-4-imidazolecarboxamide (R04559, EC 4.3.2.2). Catalysed by adenylosuccinate lyase: DSC91_004783.
10. 1-(5'-Phosphoribosyl)-5-amino-4-imidazolecarboxamide <=> 1-(5'-Phosphoribosyl)-5-formamido-4-imidazolecarboxamide. 10-Formyltetrahydrofolate + 1-(5'-Phosphoribosyl)-5-amino-4-imidazolecarboxamide <=> Tetrahydrofolate + 1-(5'-Phosphoribosyl)-5-formamido-4-imidazolecarboxamide (R04560, EC 2.1.2.3). Catalysed by phosphoribosylaminoimidazolecarboxamide formyltransferase / IMP cyclohydrolase: DSC91_004760.
11. 1-(5'-Phosphoribosyl)-5-formamido-4-imidazolecarboxamide <=> IMP. IMP + H2O <=> 1-(5'-Phosphoribosyl)-5-formamido-4-imidazolecarboxamide (R01127, EC 3.5.4.10). Catalysed by phosphoribosylaminoimidazolecarboxamide formyltransferase / IMP cyclohydrolase: DSC91_004760.

Pentose phosphate pathway (Pentose phosphate cycle) (module M00004, complete in this genome):
1. beta-D-Glucose 6-phosphate <=> D-Glucono-1,5-lactone 6-phosphate. beta-D-Glucose 6-phosphate + NADP+ <=> D-Glucono-1,5-lactone 6-phosphate + NADPH + H+ (R02736, EC 1.1.1.363, 1.1.1.49). Catalysed by glucose-6-phosphate 1-dehydrogenase: DSC91_001680, DSC91_003110, DSC91_006170. Alternatively: beta-D-Glucose 6-phosphate + NAD+ <=> D-Glucono-1,5-lactone 6-phosphate + NADH + H+ (R10907, EC 1.1.1.363). Catalysed by glucose-6-phosphate 1-dehydrogenase: DSC91_001680, DSC91_003110, DSC91_006170.
2. D-Glucono-1,5-lactone 6-phosphate <=> 6-Phospho-D-gluconate. D-Glucono-1,5-lactone 6-phosphate + H2O <=> 6-Phospho-D-gluconate (R02035, EC 3.1.1.31). Catalysed by 6-phosphogluconolactonase: DSC91_002132, DSC91_003689, DSC91_006309.
3. 6-Phospho-D-gluconate <=> D-Ribulose 5-phosphate. 6-Phospho-D-gluconate + NADP+ <=> D-Ribulose 5-phosphate + CO2 + NADPH + H+ (R01528, EC 1.1.1.44). Catalysed by 6-phosphogluconate dehydrogenase: DSC91_000691, DSC91_001365. Alternatively: 6-Phospho-D-gluconate + NAD+ <=> D-Ribulose 5-phosphate + CO2 + NADH + H+ (R10221, EC 1.1.1.343). Catalysed by 6-phosphogluconate dehydrogenase: DSC91_000691, DSC91_001365.
4. D-Ribulose 5-phosphate <=> D-Xylulose 5-phosphate (R01529, EC 5.1.3.1). Catalysed by ribulose-phosphate 3-epimerase: DSC91_004914.
5. From the product of step 3: D-Ribulose 5-phosphate <=> D-Ribose 5-phosphate. D-Ribose 5-phosphate <=> D-Ribulose 5-phosphate (R01056, EC 5.3.1.6). Catalysed by ribose 5-phosphate isomerase A: DSC91_006939.
6. D-Ribose 5-phosphate + D-Xylulose 5-phosphate <=> Sedoheptulose 7-phosphate + D-Glyceraldehyde 3-phosphate. Sedoheptulose 7-phosphate + D-Glyceraldehyde 3-phosphate <=> D-Ribose 5-phosphate + D-Xylulose 5-phosphate (R01641, EC 2.2.1.1). Catalysed by transketolase: DSC91_000152, DSC91_000156, DSC91_001357, DSC91_003684, DSC91_003685, DSC91_004809.
7. Sedoheptulose 7-phosphate + D-Glyceraldehyde 3-phosphate <=> D-Erythrose 4-phosphate + D-Fructose 6-phosphate (R08575, EC 2.2.1.2). Catalysed by transaldolase: DSC91_006292.
8. D-Erythrose 4-phosphate + D-Xylulose 5-phosphate <=> D-Fructose 6-phosphate + D-Glyceraldehyde 3-phosphate. D-Fructose 6-phosphate + D-Glyceraldehyde 3-phosphate <=> D-Erythrose 4-phosphate + D-Xylulose 5-phosphate (R01067, EC 2.2.1.1). Catalysed by transketolase: DSC91_000152, DSC91_000156, DSC91_001357, DSC91_003684, DSC91_003685, DSC91_004809.
9. D-Fructose 6-phosphate <=> alpha-D-Glucose 6-phosphate. alpha-D-Glucose 6-phosphate <=> D-Fructose 6-phosphate (R13199, EC 5.3.1.9). Catalysed by glucose-6-phosphate isomerase: DSC91_007391.
10. alpha-D-Glucose 6-phosphate <=> beta-D-Glucose 6-phosphate (R02739, EC 5.3.1.9). Catalysed by glucose-6-phosphate isomerase: DSC91_007391.

Valine/isoleucine biosynthesis, pyruvate => valine / 2-oxobutanoate => isoleucine (module M00019, complete in this genome):
1. Pyruvate <=> (S)-2-Acetolactate. (S)-2-Acetolactate + CO2 <=> 2 Pyruvate (R00226, EC 2.2.1.6). Catalysed by acetolactate synthase I/II/III large subunit: DSC91_003068, DSC91_003739, DSC91_005280, DSC91_006317, DSC91_006392; acetolactate synthase I/III small subunit: DSC91_006394.
2. (S)-2-Acetolactate <=> 3-Hydroxy-3-methyl-2-oxobutanoic acid (R05071, EC 1.1.1.86). Catalysed by ketol-acid reductoisomerase: DSC91_006396.
3. 3-Hydroxy-3-methyl-2-oxobutanoic acid => (R)-2,3-Dihydroxy-3-methylbutanoate. (R)-2,3-Dihydroxy-3-methylbutanoate + NADP+ <=> 3-Hydroxy-3-methyl-2-oxobutanoic acid + NADPH + H+ (R04440, EC 1.1.1.86). Catalysed by ketol-acid reductoisomerase: DSC91_006396.
  Alternative to steps 2-3: (S)-2-Acetolactate => (R)-2,3-Dihydroxy-3-methylbutanoate. (R)-2,3-Dihydroxy-3-methylbutanoate + NADP+ <=> (S)-2-Acetolactate + NADPH + H+ (R04439, EC 1.1.1.86). Catalysed by ketol-acid reductoisomerase: DSC91_006396.
4. (R)-2,3-Dihydroxy-3-methylbutanoate <=> 3-Methyl-2-oxobutanoic acid. (R)-2,3-Dihydroxy-3-methylbutanoate <=> 3-Methyl-2-oxobutanoic acid + H2O (R04441, EC 4.2.1.9). Catalysed by dihydroxy-acid dehydratase: DSC91_004497, DSC91_006132.
5. 3-Methyl-2-oxobutanoic acid <=> L-Valine. L-Valine + 2-Oxoglutarate <=> 3-Methyl-2-oxobutanoic acid + L-Glutamate (R01214, EC 2.6.1.42). Catalysed by branched-chain amino acid aminotransferase: DSC91_004695.
6. New starting compound: 2-Oxobutanoate <=> (S)-2-Aceto-2-hydroxybutanoate. Pyruvate + 2-Oxobutanoate <=> (S)-2-Aceto-2-hydroxybutanoate + CO2 (R08648, EC 2.2.1.6). Catalysed by acetolactate synthase I/II/III large subunit: DSC91_003068, DSC91_003739, DSC91_005280, DSC91_006317, DSC91_006392; acetolactate synthase I/III small subunit: DSC91_006394.
7. (S)-2-Aceto-2-hydroxybutanoate <=> (R)-3-Hydroxy-3-methyl-2-oxopentanoate (R05069, EC 1.1.1.86). Catalysed by ketol-acid reductoisomerase: DSC91_006396.
8. (R)-3-Hydroxy-3-methyl-2-oxopentanoate => (R)-2,3-Dihydroxy-3-methylpentanoate. (R)-2,3-Dihydroxy-3-methylpentanoate + NADP+ <=> (R)-3-Hydroxy-3-methyl-2-oxopentanoate + NADPH + H+ (R05068, EC 1.1.1.86). Catalysed by ketol-acid reductoisomerase: DSC91_006396.
9. (R)-2,3-Dihydroxy-3-methylpentanoate <=> (S)-3-Methyl-2-oxopentanoic acid. (R)-2,3-Dihydroxy-3-methylpentanoate <=> (S)-3-Methyl-2-oxopentanoic acid + H2O (R05070, EC 4.2.1.9). Catalysed by dihydroxy-acid dehydratase: DSC91_004497, DSC91_006132.
10. (S)-3-Methyl-2-oxopentanoic acid <=> L-Isoleucine. L-Isoleucine + 2-Oxoglutarate <=> (S)-3-Methyl-2-oxopentanoic acid + L-Glutamate (R02199, EC 2.6.1.42). Catalysed by branched-chain amino acid aminotransferase: DSC91_004695.

Methionine biosynthesis, aspartate => homoserine => methionine (module M00017, complete in this genome):
1. L-Aspartate <=> 4-Phospho-L-aspartate. ATP + L-Aspartate <=> ADP + 4-Phospho-L-aspartate (R00480, EC 2.7.2.4). Catalysed by aspartate kinase: DSC91_003858.
2. 4-Phospho-L-aspartate <=> L-Aspartate 4-semialdehyde. L-Aspartate 4-semialdehyde + Orthophosphate + NADP+ <=> 4-Phospho-L-aspartate + NADPH + H+ (R02291, EC 1.2.1.11). Catalysed by aspartate-semialdehyde dehydrogenase: DSC91_002870.
3. L-Aspartate 4-semialdehyde <=> L-Homoserine. L-Homoserine + NAD+ <=> L-Aspartate 4-semialdehyde + NADH + H+ (R01773, EC 1.1.1.3). Catalysed by homoserine dehydrogenase: DSC91_007058. Alternatively: L-Homoserine + NADP+ <=> L-Aspartate 4-semialdehyde + NADPH + H+ (R01775, EC 1.1.1.3). Catalysed by homoserine dehydrogenase: DSC91_007058.
4. L-Homoserine <=> O-Succinyl-L-homoserine. Succinyl-CoA + L-Homoserine <=> CoA + O-Succinyl-L-homoserine (R01777, EC 2.3.1.46). Catalysed by homoserine O-acetyltransferase/O-succinyltransferase: DSC91_005496.
5. O-Succinyl-L-homoserine <=> L-Cystathionine. O-Succinyl-L-homoserine + L-Cysteine <=> L-Cystathionine + Succinate (R03260, EC 2.5.1.48). Catalysed by cystathionine gamma-synthase: DSC91_007187.
6. From the product of step 3: L-Homoserine <=> O-Phospho-L-homoserine. ATP + L-Homoserine <=> ADP + O-Phospho-L-homoserine (R01771, EC 2.7.1.39). Catalysed by homoserine kinase type II: DSC91_002827.
7. O-Phospho-L-homoserine <=> L-Cystathionine. Reaction R13363. No gene is listed for this step.
8. L-Cystathionine <=> L-Homocysteine. L-Cystathionine + H2O <=> L-Homocysteine + Ammonia + Pyruvate (R01286, EC 4.4.1.13). Catalysed by cysteine-S-conjugate beta-lyase: DSC91_007107.
9. L-Homocysteine <=> L-Methionine. 5-Methyltetrahydrofolate + L-Homocysteine <=> Tetrahydrofolate + L-Methionine (R00946, EC 2.1.1.13). Catalysed by 5-methyltetrahydrofolate--homocysteine methyltransferase: DSC91_005639, DSC91_005640. Alternatively: 5-Methyltetrahydropteroyltri-L-glutamate + L-Homocysteine <=> Tetrahydropteroyltri-L-glutamate + L-Methionine (R04405, EC 2.1.1.14). Catalysed by 5-methyltetrahydropteroyltriglutamate--homocysteine methyltransferase: DSC91_000169.

Leucine degradation, leucine => acetoacetate + acetyl-CoA (module M00036, complete in this genome):
1. L-Leucine <=> 4-Methyl-2-oxopentanoate. L-Leucine + 2-Oxoglutarate <=> 4-Methyl-2-oxopentanoate + L-Glutamate (R01090, EC 2.6.1.42). Catalysed by branched-chain amino acid aminotransferase: DSC91_004695.
2. 4-Methyl-2-oxopentanoate + Enzyme N6-(lipoyl)lysine => [Dihydrolipoyllysine-residue (2-methylpropanoyl)transferase] S-(3-methylbutanoyl)dihydrolipoyllysine. 4-Methyl-2-oxopentanoate + Thiamin diphosphate <=> 3-Methyl-1-hydroxybutyl-ThPP + CO2 (R07601, EC 1.2.4.4). Catalysed by 2-oxoisovalerate dehydrogenase E1 component subunit alpha: DSC91_003197; 2-oxoisovalerate dehydrogenase E1 component subunit beta: DSC91_003199. Then: 3-Methyl-1-hydroxybutyl-ThPP + Enzyme N6-(lipoyl)lysine <=> [Dihydrolipoyllysine-residue (2-methylpropanoyl)transferase] S-(3-methylbutanoyl)dihydrolipoyllysine + Thiamin diphosphate (R07602, EC 1.2.4.4). Catalysed by 2-oxoisovalerate dehydrogenase E1 component subunit alpha: DSC91_003197; 2-oxoisovalerate dehydrogenase E1 component subunit beta: DSC91_003199.
3. [Dihydrolipoyllysine-residue (2-methylpropanoyl)transferase] S-(3-methylbutanoyl)dihydrolipoyllysine <=> 3-Methylbutanoyl-CoA + Enzyme N6-(dihydrolipoyl)lysine. 3-Methylbutanoyl-CoA + Enzyme N6-(dihydrolipoyl)lysine <=> CoA + [Dihydrolipoyllysine-residue (2-methylpropanoyl)transferase] S-(3-methylbutanoyl)dihydrolipoyllysine (R04097, EC 2.3.1.168). Catalysed by 2-oxoisovalerate dehydrogenase E2 component (dihydrolipoyl transacylase): DSC91_003200.
4. Enzyme N6-(dihydrolipoyl)lysine <=> Enzyme N6-(lipoyl)lysine. Enzyme N6-(dihydrolipoyl)lysine + NAD+ <=> Enzyme N6-(lipoyl)lysine + NADH + H+ (R07618, EC 1.8.1.4). Catalysed by dihydrolipoyl dehydrogenase: DSC91_002535, DSC91_003947, DSC91_006781.
5. From the product of step 3: 3-Methylbutanoyl-CoA <=> 3-Methylcrotonyl-CoA. 3-Methylbutanoyl-CoA + FAD <=> 3-Methylcrotonyl-CoA + FADH2 (R04095, EC 1.3.8.4, 1.3.8.7). Catalysed by acyl-CoA dehydrogenase: DSC91_002536, DSC91_003586, DSC91_006433, DSC91_006952, DSC91_007216; isovaleryl-CoA dehydrogenase: DSC91_001085.
6. 3-Methylcrotonyl-CoA <=> 3-Methylglutaconyl-CoA. ATP + 3-Methylcrotonyl-CoA + HCO3- <=> ADP + Orthophosphate + 3-Methylglutaconyl-CoA (R04138, EC 6.4.1.4). Catalysed by 3-methylcrotonyl-CoA carboxylase alpha subunit: DSC91_001088, DSC91_002560; 3-methylcrotonyl-CoA carboxylase beta subunit: DSC91_001086.
7. 3-Methylglutaconyl-CoA <=> (S)-3-Hydroxy-3-methylglutaryl-CoA. (S)-3-Hydroxy-3-methylglutaryl-CoA <=> 3-Methylglutaconyl-CoA + H2O (R02085, EC 4.2.1.18). Catalysed by methylglutaconyl-CoA hydratase: DSC91_001087.
8. (S)-3-Hydroxy-3-methylglutaryl-CoA <=> Acetoacetate. (S)-3-Hydroxy-3-methylglutaryl-CoA <=> Acetyl-CoA + Acetoacetate (R01360, EC 4.1.3.4). Catalysed by hydroxymethylglutaryl-CoA lyase: DSC91_000474, DSC91_003623, DSC91_005612, DSC91_005980.
